One subsystem of Gut microbiome atlas model msp_0153, a genome-scale metabolic model of Erysipelatoclostridium ramosum (metagenomic species pangenome msp_0153): 19 reactions.
The model file names no subsystems; reactions are grouped by the subsystem or pathway that their identifiers have in BiGG, VMH, KEGG or MetaCyc, so a group may be only a fragment of its pathway.

1. NAD+ phosphohydrolase, EC 3.6.1.22, 3.6.1.9
   H2O + NAD → AMP + Nicotinamide ribonucleotide  (cytosol)

2. ATP:nicotinamide-nucleotide adenylyltransferase, EC 2.7.7.1, 2.7.7.18
   ATP + Nicotinamide ribonucleotide ⇌ NAD + PPi  (cytosol)

3. Nicotinamide-D-ribonucleotide amidohydrolase, EC 3.5.1.42
   H2O + Nicotinamide ribonucleotide → NH3 + Nicotinate ribonucleotide  (cytosol)

4. Nicotinate D-ribonucleotide:pyrophosphate phosphoribosyltransferase, EC 2.4.2.11
   PPi + Nicotinate ribonucleotide ⇌ H+ + PRPP + Niacin  (cytosol)

5. Nicotinate-nucleotide:pyrophosphate phosphoribosyltransferase, EC 2.4.2.19
   CO2 + PPi + Nicotinate ribonucleotide ⇌ 2 H+ + PRPP + Quinolinate  (cytosol)

6. Nicotinate D-ribonucleoside:orthophosphate ribosyltransferase, EC 2.4.2.1
   Phosphate + Nicotinate D-ribonucleoside ⇌ Niacin + Ribose 1-phosphate  (cytosol)

7. N-Ribosylnicotinamide:orthophosphate ribosyltransferase, EC 2.4.2.1
   Phosphate + N-Ribosylnicotinamide ⇌ Nicotinamide + Ribose 1-phosphate  (cytosol)

8. Nicotinamide amidohydrolase, EC 3.5.1.19
   H2O + Nicotinamide → NH3 + Niacin  (cytosol)

9. ATP:nicotinamide-nucleotide adenylyltransferase, EC 2.7.7.1, 2.7.7.18
   ATP + Nicotinate ribonucleotide ⇌ PPi + Deamido-NAD  (cytosol)

10. Deamido-NAD+:L-glutamine amido-ligase (AMP-forming), EC 6.3.5.1
   H2O + ATP + L-Glutamine + Deamido-NAD → NAD + PPi + AMP + L-Glutamate  (cytosol)

11. Deamino-NAD+ nucleotidohydrolase, EC 3.6.1.9, 3.6.1.22
   H2O + Deamido-NAD → AMP + Nicotinate ribonucleotide  (cytosol)

12. Nicotinate D-ribonucleotide phosphohydrolase, EC 3.1.3.5
   H2O + Nicotinate ribonucleotide → Phosphate + H+ + Nicotinate D-ribonucleoside  (cytosol)

13. Nicotinamide ribonucleotide phosphohydrolase, EC 3.1.3.5
   H2O + Nicotinamide ribonucleotide → Phosphate + H+ + N-Ribosylnicotinamide  (cytosol)

14. N-Ribosylnicotinamide ribohydrolase, EC 3.2.2.1
   H2O + N-Ribosylnicotinamide → H+ + D-Ribose + Nicotinamide  (cytosol)

15. ATP:NAD+ 2'-phosphotransferase, EC 2.7.1.23
   ATP + NAD → NADP + ADP  (cytosol)

16. L-aspartate oxidase, EC 1.4.3.16
   O2 + L-Aspartate → H2O2 + H+ + Iminoaspartate  (cytosol)

17. quinolinate synthase, EC 2.5.1.72
   Glycerone-phosphate + Iminoaspartate → 2 H2O + Phosphate + H+ + Quinolinate  (cytosol)

18. 2,3-Dimethylmalate pyruvate-lyase, EC 4.1.3.32
   2,3-Dimethylmalate → Pyruvate + Propionate  (cytosol)

19. 2,3-Dimethylmalate hydro-lyase, EC 4.2.1.85
   2,3-Dimethylmalate ⇌ H2O + Dimethylmaleic acid  (cytosol)

Subsystem: Nicotinate and nicotinamide metabolism